# 1-Acyl-sn-glycero-3-phosphoglycerol (N-C14:1) metabolism (SMP0685825)

Organism: Prevotella melaninogenica
Category: Metabolite Pathway / Metabolic
Propagated by homology from SMP0653498

## Description
The metabolism of 1-Acyl-sn-glycero-3-phosphoethanolamine compounds represents a tightly coordinated sequence of biosynthetic and degradative processes that connect lipid metabolism with central carbon pathways such as glycolysis. The pathway typically begins with the formation of glycerol 3-phosphate, generated through the NADPH-dependent reduction of dihydroxyacetone phosphate (DHAP) by glycerol-3-phosphate dehydrogenase, linking the lipid pathway to glycolytic intermediates. This glycerol 3-phosphate then serves as a foundational scaffold for phospholipid biosynthesis. In the first acylation step, glycerol-3-phosphate acyltransferase transfers an acyl group from a corresponding acyl-CoA (such as lauroyl-, myristoyl-, or palmitoyl-CoA) to the sn-1 position, producing a lysophosphatidic acid (LysoPA) species. A second acyl chain, typically unsaturated, is added at the sn-2 position by 1-acylglycerol-3-phosphate O-acyltransferase, forming a fully acylated phosphatidic acid (PA). This PA is then activated by CDP-diglyceride synthetase using cytidine triphosphate (CTP) to yield CDP-diacylglycerol (CDP-DG), a key intermediate in the biosynthesis of phospholipids. Through the action of phosphatidylserine synthase, L-serine is incorporated to form phosphatidylserine (PS), which is subsequently decarboxylated by phosphatidylserine decarboxylase to produce phosphatidylethanolamine (PE). This PE can then undergo N-acylation of its ethanolamine headgroup, catalyzed by phospholipase A1, which transfers an additional acyl group (often saturated) from an acyl-CoA to form 1-Acyl-sn-glycero-3-phosphoethanolamine (N-acyl-PE). At this point, the N-acyl-PE molecule may function as a membrane-associated signaling or structural lipid. However, it can also be routed back into central metabolism. Glycerophosphoryl diester phosphodiesterase hydrolyzes the compound to yield 1-acyl-sn-glycerol 3-phosphate, ethanolamine, and a proton. The liberated ethanolamine is further catabolized by ethanolamine ammonia-lyase, which converts it into acetaldehyde and ammonia. Acetaldehyde is then oxidized by acetaldehyde dehydrogenase in the presence of NAD⁺ and Coenzyme A to form acetyl-CoA, a core metabolic intermediate that feeds directly into the TCA cycle or glycolysis via the acetyl-CoA.